One subsystem of Lactobacillus plantarum strain 19.1 (Tjmoutinho/Lactobacillus), a genome-scale metabolic model of Lactiplantibacillus plantarum: 7 reactions and 8 genes.
The model file names no subsystems; reactions are grouped by the subsystem or pathway that their identifiers have in BiGG, VMH, KEGG or MetaCyc, so a group may be only a fragment of its pathway.

reaction | equation | compartment | EC | gene rule | PMID
(R)-Glycerate:NAD+ oxidoreductase | NAD + Glycerate <-> NADH + H+ + Tartronate semialdehyde | cytosol | 1.1.1.60 | (1590_._201_._peg_._1185 or 1590_._201_._peg_._1186) or (1590_._201_._peg_._1185 or 1590_._201_._peg_._1186) | -
(R)-Glycerate:NADP+ oxidoreductase | NADP + Glycerate <-> NADPH + H+ + Tartronate semialdehyde | cytosol | 1.1.1.60 | (1590_._201_._peg_._1185 or 1590_._201_._peg_._1186) or (1590_._201_._peg_._1185 or 1590_._201_._peg_._1186) | -
(R,R)-tartrate hydro-lyase (oxaloacetate-forming) | Tartrate -> H2O + Oxaloacetate | cytosol | 4.2.1.32 | 1590_._201_._peg_._2356 or 1590_._201_._peg_._2357 | -
Glycolate:NADP+ oxidoreductase | NADP + Glycolate <-> NADPH + Glyoxalate + H+ | cytosol | 1.1.1.26, 1.1.1.79 | 1590_._201_._peg_._2086 and 1590_._201_._peg_._2086 | -
Glycolate:NAD+ oxidoreductase | NAD + Glycolate <-> NADH + Glyoxalate + H+ | cytosol | 1.1.1.26, 1.1.1.29, 1.1.99.14 | (1590_._201_._peg_._2086 and 1590_._201_._peg_._2086) or 1590_._201_._peg_._2086 | -
glycine synthase | NAD + Glycine + Tetrahydrofolate <-> NADH + CO2 + NH3 + 5-10-Methylenetetrahydrofolate | cytosol | 1.4.4.2, 1.8.1.4, 2.1.2.10 | 1590_._201_._peg_._1327 | -
hydroxypyruvate carboxy-lyase (glycolaldehyde-forming) | H+ + Hydroxypyruvate <-> CO2 + Glycolaldehyde | cytosol | 4.1.1.40 | 1590_._201_._peg_._2630 or 1590_._201_._peg_._39 | -

Genes: 1590_._201_._peg_._1185, 1590_._201_._peg_._1186, 1590_._201_._peg_._2356, 1590_._201_._peg_._2357, 1590_._201_._peg_._2086, 1590_._201_._peg_._1327, 1590_._201_._peg_._2630, 1590_._201_._peg_._39

Subsystem: Glyoxylate and dicarboxylate metabolism